Organism: Mus musculus
Category: Metabolic
Propagated by homology from PW039286

Description:
A triglyceride (TG, triacylglycerol, TAG, or triacylglyceride) is an ester derived from glycerol and three fatty acids. Triglycerides are the main constituents of body fat in humans and other animals, as well as vegetable fat. They are also present in the blood to enable the bidirectional transference of adipose fat and blood glucose from the liver, and are a major component of human skin oils (Wikipedia). De novo biosynthesis of triglycerides is also known as the phosphatidic acid pathway, and it is mainly associated with the liver and adipose tissue. All membrane-localized enzymes are coloured dark green in the image. First, dihydroxyacetone phosphate (or glycerone phosphate) from glycolysis is used by the cytosolic enzyme glycerol-3-phosphate dehydrogenase [NAD(+)] to synthesize sn-glycerol 3-phosphate. Second, the mitochondrial outer membrane enzyme glycerol-3-phosphate acyltransferase esterifies an acyl-group to the sn-1 position of sn-glycerol 3-phosphate to form 1-acyl-sn-glycerol 3-phosphate (lysophosphatidic acid or LPA). The next three steps are localized to the endoplasmic reticulum membrane. The enzyme 1-acyl-sn-glycerol-3-phosphate acyltransferase converts LPA into phosphatidic acid (1,2-diacyl-sn-glycerol 3-phosphate) by esterifying an acyl-group to the sn-2 position of the glycerol backbone. Next, magnesium-dependent phosphatidate phosphatase catalyzes the conversion of phosphatidic acid into diacylglycerol. Last, the enzyme diacylglycerol O-acyltransferase synthesizes triacylglycerol from diacylglycerol and a fatty acyl-CoA.

Steps:
1. NADH + Dihydroxyacetone phosphate + Hydrogen Ion => NAD + Glycerol 3-phosphate; enzyme: Glycerol-3-phosphate dehydrogenase [NAD(+)], cytoplasmic (Gpd1)
2. Anteisoheneicosanoyl-CoA + Glycerol 3-phosphate => Coenzyme A + LPA(a-21:0/0:0); enzyme: Glycerol-3-phosphate acyltransferase 1, mitochondrial (Gpam)
3. Transport: LPA(a-21:0/0:0) [Mitochondrial Outer Membrane] => LPA(a-21:0/0:0) [Endoplasmic Reticulum Membrane]
4. Anteisopentacosanoyl-CoA + LPA(a-21:0/0:0) => Coenzyme A + PA(a-21:0/a-25:0); enzyme: 1-acyl-sn-glycerol-3-phosphate acyltransferase beta (Agpat2)
5. Water + PA(a-21:0/a-25:0) => DG(a-21:0/a-25:0/0:0) + Phosphate; enzyme: Phosphatidate phosphatase LPIN1 (Lpin1)
6. DG(a-21:0/a-25:0/0:0) + Isononadecanoyl-CoA => Coenzyme A + TG(a-21:0/a-25:0/i-19:0); enzyme: Diacylglycerol O-acyltransferase 1 (Dgat1)

Linked pathways:
Glycolysis via Dihydroxyacetone phosphate

Proteins:
Diacylglycerol O-acyltransferase 1 (Dgat1, Q9Z2A7); Glycerol-3-phosphate acyltransferase 1, mitochondrial (Gpam, Q61586); Phosphatidate phosphatase LPIN1 (Lpin1, Q91ZP3); 1-acyl-sn-glycerol-3-phosphate acyltransferase beta (Agpat2, Q8K3K7); Glycerol-3-phosphate dehydrogenase [NAD(+)], cytoplasmic (Gpd1, P13707)

Metabolites:
Anteisoheneicosanoyl-CoA; Anteisopentacosanoyl-CoA; Coenzyme A; DG(a-21:0/a-25:0/0:0); Dihydroxyacetone phosphate; Glycerol 3-phosphate; Hydrogen Ion; Isononadecanoyl-CoA; LPA(a-21:0/0:0); NAD; NADH; PA(a-21:0/a-25:0); Phosphate; TG(a-21:0/a-25:0/i-19:0); Water

References:
PMID 8944226

Pathway: De Novo Triacylglycerol Biosynthesis TG(a-21:0/a-25:0/i-19:0) (SMP0103271, PW104311)